Metabolic pathways - Candidatus Liberibacter americanus (part 2 of 3)
KEGG pathway lar01100
Organism: Candidatus Liberibacter americanus (Prokaryotes > Bacteria > Alphaproteobacteria > Liberibacter)
Projected from a reference pathway through KEGG orthologs, so not all of it need apply to this organism.

[Biotin biosynthesis, pimeloyl-ACP/CoA => biotin (module M00123, complete in this genome)]
3. 8-Amino-7-oxononanoate <=> 7,8-Diaminononanoate. S-Adenosyl-L-methionine + 8-Amino-7-oxononanoate <=> S-Adenosyl-4-methylthio-2-oxobutanoate + 7,8-Diaminononanoate (R03231, EC 2.6.1.62). Catalysed by adenosylmethionine---8-amino-7-oxononanoate aminotransferase: bioA (lam_118).
4. 7,8-Diaminononanoate <=> Dethiobiotin. ATP + 7,8-Diaminononanoate + CO2 <=> ADP + Orthophosphate + Dethiobiotin (R03182, EC 6.3.3.3). Catalysed by dethiobiotin synthetase: bioD (lam_117).
5. Dethiobiotin <=> Biotin. Dethiobiotin + Sulfur donor + 2 S-Adenosyl-L-methionine + 2 e- + 2 H+ <=> Biotin + 2 L-Methionine + 2 5'-Deoxyadenosine (R01078, EC 2.8.1.6). Catalysed by biotin synthase: bioB (lam_115).

[Adenine ribonucleotide biosynthesis, IMP => ADP,ATP (module M00049, complete in this genome)]
1. IMP <=> N6-(1,2-Dicarboxyethyl)-AMP. GTP + IMP + L-Aspartate <=> GDP + Orthophosphate + N6-(1,2-Dicarboxyethyl)-AMP (R01135, EC 6.3.4.4). Catalysed by adenylosuccinate synthase: purA (lam_1036).
2. N6-(1,2-Dicarboxyethyl)-AMP <=> AMP. N6-(1,2-Dicarboxyethyl)-AMP <=> Fumarate + AMP (R01083, EC 4.3.2.2). Catalysed by adenylosuccinate lyase: purB.
3. AMP <=> ADP. ATP + AMP <=> 2 ADP (R00127, EC 2.7.4.3). Catalysed by adenylate kinase: adk (lam_922).
4. ADP <=> ATP. ATP + NDP <=> ADP + Nucleoside triphosphate (R00331, EC 2.7.4.6). Catalysed by nucleoside-diphosphate kinase: ndk.

[Fatty acid biosynthesis, initiation (module M00082, complete in this genome)]
1. Acetyl-CoA <=> Malonyl-CoA. ATP + Acetyl-CoA + HCO3- <=> ADP + Orthophosphate + Malonyl-CoA (R00742, EC 6.4.1.2). Catalysed by acetyl-CoA carboxylase, biotin carboxylase subunit: accC (lam_950); acetyl-CoA carboxylase carboxyl transferase subunit alpha: accA (lam_1008); acetyl-CoA carboxylase carboxyl transferase subunit beta: accD (lam_136); acetyl-CoA carboxylase biotin carboxyl carrier protein: accB (lam_949).
2. Malonyl-CoA <=> Malonyl-[acyl-carrier protein]. Malonyl-CoA + Acyl-carrier protein <=> CoA + Malonyl-[acyl-carrier protein] (R01626, EC 2.3.1.39). Catalysed by [acyl-carrier-protein] S-malonyltransferase: fabD (lam_896).
3. From the substrate of step 1: Acetyl-CoA <=> Acetyl-[acyl-carrier protein]. Reaction R01624. No gene is listed for this step.
4. Acetyl-[acyl-carrier protein] + Malonyl-[acyl-carrier protein] <=> Acetoacetyl-[acp]. Reaction R04355 (fabB), as in step 1 of module M00083.
* Alternative to steps 3-4: Acetyl-CoA + Malonyl-[acyl-carrier protein] <=> Acetoacetyl-[acp]. Acetyl-CoA + Malonyl-[acyl-carrier protein] <=> Acetoacetyl-[acp] + CoA + CO2 (R10707, EC 2.3.1.180). Catalysed by 3-oxoacyl-[acyl-carrier-protein] synthase III: fabH (lam_119), fabH (lam_411).

[Lipoic acid biosynthesis, plants and bacteria, octanoyl-ACP => dihydrolipoyl-E2/H (module M00881, complete in this genome)]
1. Octanoyl-[acp] <=> [Lipoyl-carrier protein E2]-N6-octanoyl-L-lysine. Octanoyl-[acp] + Lipoyl-carrier protein E2 <=> [Lipoyl-carrier protein E2]-N6-octanoyl-L-lysine + Acyl-carrier protein (R12427, EC 2.3.1.181). Catalysed by lipoyl(octanoyl) transferase: lipB (lam_429).
2. [Lipoyl-carrier protein E2]-N6-octanoyl-L-lysine <=> Enzyme N6-(dihydrolipoyl)lysine. [Lipoyl-carrier protein E2]-N6-octanoyl-L-lysine + [Fe-S] cluster scaffold protein carrying a [4Fe-4S]2+ cluster + 2 S-Adenosyl-L-methionine + 2 Reduced [2Fe-2S] ferredoxin + 8 H+ <=> Enzyme N6-(dihydrolipoyl)lysine + [Fe-S] cluster scaffold protein + 2 Hydrogen sulfide + 4 Fe2+ + 2 L-Methionine + 2 5'-Deoxyadenosine + 2 Oxidized [2Fe-2S] ferredoxin (R12423, EC 2.8.1.8). Catalysed by lipoyl synthase: lipA (lam_316).
3. From the substrate of step 1: Octanoyl-[acp] <=> [Glycine cleavage system H]-N6-octanoyl-L-lysine. Octanoyl-[acp] + Glycine cleavage system H <=> [Glycine cleavage system H]-N6-octanoyl-L-lysine + Acyl-carrier protein (R12428, EC 2.3.1.181). Catalysed by lipoyl(octanoyl) transferase: lipB.
4. [Glycine cleavage system H]-N6-octanoyl-L-lysine <=> Dihydrolipoylprotein. [Glycine cleavage system H]-N6-octanoyl-L-lysine + [Fe-S] cluster scaffold protein carrying a [4Fe-4S]2+ cluster + 2 S-Adenosyl-L-methionine + 2 Reduced [2Fe-2S] ferredoxin + 8 H+ <=> Dihydrolipoylprotein + [Fe-S] cluster scaffold protein + 2 Hydrogen sulfide + 4 Fe2+ + 2 L-Methionine + 2 5'-Deoxyadenosine + 2 Oxidized [2Fe-2S] ferredoxin (R12424, EC 2.8.1.8). Catalysed by lipoyl synthase: lipA.

[Phosphatidylethanolamine (PE) biosynthesis, PA => PS => PE (module M00093, complete in this genome)]
1. Phosphatidate <=> CDP-diacylglycerol. CTP + Phosphatidate <=> Diphosphate + CDP-diacylglycerol (R01799, EC 2.7.7.41). Catalysed by phosphatidate cytidylyltransferase: cdsA (lam_186).
2. CDP-diacylglycerol <=> Phosphatidylserine. CDP-diacylglycerol + L-Serine <=> CMP + Phosphatidylserine (R01800, EC 2.7.8.8). Catalysed by CDP-diacylglycerol---serine O-phosphatidyltransferase: pssA (lam_998).
3. Phosphatidylserine <=> Phosphatidylethanolamine. Phosphatidylserine <=> Phosphatidylethanolamine + CO2 (R02055, EC 4.1.1.65). Catalysed by phosphatidylserine decarboxylase: psd (lam_997).

[Arginine biosynthesis, ornithine => arginine (module M00844, complete in this genome)]
1. Carbamoyl phosphate + L-Ornithine <=> L-Citrulline. Carbamoyl phosphate + L-Ornithine <=> Orthophosphate + L-Citrulline (R01398, EC 2.1.3.3). Catalysed by ornithine carbamoyltransferase: argF (lam_062).
2. L-Citrulline + L-Aspartate <=> N-(L-Arginino)succinate. ATP + L-Citrulline + L-Aspartate <=> AMP + Diphosphate + N-(L-Arginino)succinate (R01954, EC 6.3.4.5). Catalysed by argininosuccinate synthase: argG (lam_917).
3. N-(L-Arginino)succinate <=> L-Arginine + Fumarate. N-(L-Arginino)succinate <=> Fumarate + L-Arginine (R01086, EC 4.3.2.1). Catalysed by argininosuccinate lyase: argH (lam_278).

[C10-C20 isoprenoid biosynthesis, bacteria (module M00364, complete in this genome)]
1. Dimethylallyl diphosphate + Isopentenyl diphosphate <=> Geranyl diphosphate. Dimethylallyl diphosphate + Isopentenyl diphosphate <=> Diphosphate + Geranyl diphosphate (R01658, EC 2.5.1.1). Catalysed by farnesyl diphosphate synthase: ispA (lam_843).
2. Geranyl diphosphate + Isopentenyl diphosphate <=> trans,trans-Farnesyl diphosphate. Geranyl diphosphate + Isopentenyl diphosphate <=> Diphosphate + trans,trans-Farnesyl diphosphate (R02003, EC 2.5.1.10). Catalysed by farnesyl diphosphate synthase: ispA.
3. trans,trans-Farnesyl diphosphate + Isopentenyl diphosphate <=> Geranylgeranyl diphosphate. Reaction R02061. No gene is listed for this step.

[Glutathione biosynthesis, glutamate => glutathione (module M00118, complete in this genome)]
1. L-Glutamate <=> gamma-L-Glutamyl-L-cysteine. ATP + L-Glutamate + L-Cysteine <=> ADP + Orthophosphate + gamma-L-Glutamyl-L-cysteine (R00894, EC 6.3.2.2). Catalysed by glutamate---cysteine ligase: gshA (lam_813).
2. gamma-L-Glutamyl-L-cysteine <=> Glutathione. ATP + gamma-L-Glutamyl-L-cysteine + Glycine <=> ADP + Orthophosphate + Glutathione (R00497, EC 6.3.2.3). Catalysed by glutathione synthase: rimK (lam_038).

[Tetrahydrofolate biosynthesis, GTP => THF (module M00126, partly present)]
1. GTP <=> Formamidopyrimidine nucleoside triphosphate. Reaction R00428 (folE), as in step 1 of module M00988.
2. Formamidopyrimidine nucleoside triphosphate <=> 2,5-Diaminopyrimidine nucleoside triphosphate. Reaction R05046 (folE), as in step 2 of module M00988.
3. 2,5-Diaminopyrimidine nucleoside triphosphate <=> 2,5-Diamino-6-(5'-triphosphoryl-3',4'-trihydroxy-2'-oxopentyl)-amino-4-oxopyrimidine. Reaction R05048 (folE), as in step 3 of module M00988.
4. 2,5-Diamino-6-(5'-triphosphoryl-3',4'-trihydroxy-2'-oxopentyl)-amino-4-oxopyrimidine <=> 7,8-Dihydroneopterin 3'-triphosphate. Reaction R04639 (folE), as in step 4 of module M00988.
5. 7,8-Dihydroneopterin 3'-triphosphate <=> Dihydroneopterin phosphate. Reaction R04638. No gene is listed for this step.
6. Dihydroneopterin phosphate <=> 7,8-Dihydroneopterin. Reaction R04621. No gene is listed for this step.
7. 7,8-Dihydroneopterin <=> 6-(Hydroxymethyl)-7,8-dihydropterin. 7,8-Dihydroneopterin <=> Glycolaldehyde + 6-(Hydroxymethyl)-7,8-dihydropterin (R03504, EC 4.1.2.25). Catalysed by 7,8-dihydroneopterin aldolase/epimerase/oxygenase: folB (lam_594).
8. 6-(Hydroxymethyl)-7,8-dihydropterin <=> 6-Hydroxymethyl-7,8-dihydropterin diphosphate. ATP + 6-(Hydroxymethyl)-7,8-dihydropterin <=> AMP + 6-Hydroxymethyl-7,8-dihydropterin diphosphate (R03503, EC 2.7.6.3). Catalysed by 2-amino-4-hydroxy-6-hydroxymethyldihydropteridine diphosphokinase: folK (lam_595).
9. From the product of step 7: 6-(Hydroxymethyl)-7,8-dihydropterin <=> Dihydropteroate. 6-(Hydroxymethyl)-7,8-dihydropterin + 4-Aminobenzoate <=> Dihydropteroate + H2O (R03066, EC 2.5.1.15). Catalysed by dihydropteroate synthase: folP (lam_593).
10. From the product of step 8: 6-Hydroxymethyl-7,8-dihydropterin diphosphate <=> Dihydropteroate. 6-Hydroxymethyl-7,8-dihydropterin diphosphate + 4-Aminobenzoate <=> Diphosphate + Dihydropteroate (R03067, EC 2.5.1.15). Catalysed by dihydropteroate synthase: folP.
11. Dihydropteroate <=> Dihydrofolate. ATP + Dihydropteroate + L-Glutamate <=> ADP + Orthophosphate + Dihydrofolate (R02237, EC 6.3.2.12, 6.3.2.17). Catalysed by dihydrofolate synthase / folylpolyglutamate synthase: folC (lam_135).
12. Dihydrofolate <=> Tetrahydrofolate. Tetrahydrofolate + NAD+ <=> Dihydrofolate + NADH + H+ (R00936, EC 1.5.1.3). Catalysed by dihydrofolate reductase: folA (lam_747). Alternatively: Tetrahydrofolate + NADP+ <=> Dihydrofolate + NADPH + H+ (R00939, EC 1.5.1.3). Catalysed by dihydrofolate reductase: folA.

[Pentose phosphate pathway (Pentose phosphate cycle) (module M00004, partly present)]
1. beta-D-Glucose 6-phosphate <=> D-Glucono-1,5-lactone 6-phosphate. Reaction R02736 (zwf), as in step 1 of module M00006. Alternatively: Reaction R10907 (zwf), as in step 1 of module M00006.
2. D-Glucono-1,5-lactone 6-phosphate <=> 6-Phospho-D-gluconate. Reaction R02035 (nagB), as in step 2 of module M00006.
3. 6-Phospho-D-gluconate <=> D-Ribulose 5-phosphate. Reaction R01528 (gnd), as in step 3 of module M00006. Alternatively: Reaction R10221 (gnd), as in step 3 of module M00006.
4. D-Ribulose 5-phosphate <=> D-Xylulose 5-phosphate (R01529, EC 5.1.3.1). Catalysed by ribulose-phosphate 3-epimerase: rpe (lam_800).
5. From the product of step 3: D-Ribulose 5-phosphate <=> D-Ribose 5-phosphate. D-Ribose 5-phosphate <=> D-Ribulose 5-phosphate (R01056, EC 5.3.1.6). Catalysed by ribose 5-phosphate isomerase A: rpiA (lam_767).
6. D-Ribose 5-phosphate + D-Xylulose 5-phosphate <=> Sedoheptulose 7-phosphate + D-Glyceraldehyde 3-phosphate. Sedoheptulose 7-phosphate + D-Glyceraldehyde 3-phosphate <=> D-Ribose 5-phosphate + D-Xylulose 5-phosphate (R01641, EC 2.2.1.1). Catalysed by transketolase: tktA (lam_023).
7. Sedoheptulose 7-phosphate + D-Glyceraldehyde 3-phosphate <=> D-Erythrose 4-phosphate + D-Fructose 6-phosphate. Reaction R08575. No gene is listed for this step.
8. D-Erythrose 4-phosphate + D-Xylulose 5-phosphate <=> D-Fructose 6-phosphate + D-Glyceraldehyde 3-phosphate. D-Fructose 6-phosphate + D-Glyceraldehyde 3-phosphate <=> D-Erythrose 4-phosphate + D-Xylulose 5-phosphate (R01067, EC 2.2.1.1). Catalysed by transketolase: tktA.
9. D-Fructose 6-phosphate <=> alpha-D-Glucose 6-phosphate. Reaction R13199. No gene is listed for this step.
10. alpha-D-Glucose 6-phosphate <=> beta-D-Glucose 6-phosphate. Reaction R02739. No gene is listed for this step.

[Reductive pentose phosphate cycle (Calvin cycle) (module M00165, partly present)]
1. CO2 + D-Ribulose 1,5-bisphosphate <=> 3-Phospho-D-glycerate. Reaction R00024. No gene is listed for this step.
2. 3-Phospho-D-glycerate <=> 3-Phospho-D-glyceroyl phosphate. Reaction R01512 (pgk), as in step 3 of module M00002.
3. 3-Phospho-D-glyceroyl phosphate <=> D-Glyceraldehyde 3-phosphate. Reaction R01061 (gapA), as in step 2 of module M00002.
4. D-Glyceraldehyde 3-phosphate <=> Glycerone phosphate. Reaction R01015 (tpiA), as in step 1 of module M00002.
5. D-Glyceraldehyde 3-phosphate + Glycerone phosphate <=> D-Fructose 1,6-bisphosphate. D-Fructose 1,6-bisphosphate <=> Glycerone phosphate + D-Glyceraldehyde 3-phosphate (R01068, EC 4.1.2.13). Catalysed by fructose-bisphosphate aldolase, class I: lam_020.
6. D-Fructose 1,6-bisphosphate <=> D-Fructose 6-phosphate. Reaction R00762. No gene is listed for this step.
7. D-Fructose 6-phosphate + D-Glyceraldehyde 3-phosphate <=> D-Erythrose 4-phosphate + D-Xylulose 5-phosphate. Reaction R01067 (tktA), as in step 8 of module M00004.
8. D-Erythrose 4-phosphate + Glycerone phosphate <=> Sedoheptulose 1,7-bisphosphate. Sedoheptulose 1,7-bisphosphate <=> Glycerone phosphate + D-Erythrose 4-phosphate (R01829, EC 4.1.2.13). Catalysed by fructose-bisphosphate aldolase, class I: lam_020.
9. From the product of step 7: D-Erythrose 4-phosphate + D-Fructose 6-phosphate <=> Sedoheptulose 7-phosphate + D-Glyceraldehyde 3-phosphate. Reaction R08575. No gene is listed for this step.
10. From the product of step 8: Sedoheptulose 1,7-bisphosphate <=> Sedoheptulose 7-phosphate. Reaction R01845. No gene is listed for this step.
11. Sedoheptulose 7-phosphate + D-Glyceraldehyde 3-phosphate <=> D-Ribose 5-phosphate + D-Xylulose 5-phosphate. Reaction R01641 (tktA), as in step 6 of module M00004.
12. D-Ribose 5-phosphate <=> D-Ribulose 5-phosphate. Reaction R01056 (rpiA), as in step 5 of module M00004.
13. From the product of step 11: D-Xylulose 5-phosphate <=> D-Ribulose 5-phosphate. Reaction R01529 (rpe), as in step 4 of module M00004.
14. D-Ribulose 5-phosphate <=> D-Ribulose 1,5-bisphosphate. Reaction R01523. No gene is listed for this step.

[Riboflavin biosynthesis, plants and bacteria, GTP => riboflavin/FMN/FAD (module M00125, partly present)]
1. GTP <=> 2,5-Diamino-6-(5-phospho-D-ribosylamino)pyrimidin-4(3H)-one. GTP + 4 H2O <=> Formate + 2,5-Diamino-6-(5-phospho-D-ribosylamino)pyrimidin-4(3H)-one + 2 Orthophosphate (R00425, EC 3.5.4.25). Catalysed by 3,4-dihydroxy 2-butanone 4-phosphate synthase / GTP cyclohydrolase II: ribB (lam_287).
2. 2,5-Diamino-6-(5-phospho-D-ribosylamino)pyrimidin-4(3H)-one <=> 5-Amino-6-(5'-phosphoribosylamino)uracil. 2,5-Diamino-6-(5-phospho-D-ribosylamino)pyrimidin-4(3H)-one + H2O <=> 5-Amino-6-(5'-phosphoribosylamino)uracil + Ammonia (R03459, EC 3.5.4.26). Catalysed by diaminohydroxyphosphoribosylaminopyrimidine deaminase / 5-amino-6-(5-phosphoribosylamino)uracil reductase: ribD (lam_330).
3. 5-Amino-6-(5'-phosphoribosylamino)uracil <=> 5-Amino-6-(5'-phospho-D-ribitylamino)uracil. 5-Amino-6-(5'-phospho-D-ribitylamino)uracil + NADP+ <=> 5-Amino-6-(5'-phosphoribosylamino)uracil + NADPH + H+ (R03458, EC 1.1.1.193). Catalysed by diaminohydroxyphosphoribosylaminopyrimidine deaminase / 5-amino-6-(5-phosphoribosylamino)uracil reductase: ribD.
4. 5-Amino-6-(5'-phospho-D-ribitylamino)uracil <=> 5-Amino-6-(1-D-ribitylamino)uracil. Reaction R07280. No gene is listed for this step.
5. New starting compound: D-Ribulose 5-phosphate <=> L-3,4-Dihydroxybutan-2-one 4-phosphate. D-Ribulose 5-phosphate <=> L-3,4-Dihydroxybutan-2-one 4-phosphate + Formate (R07281, EC 4.1.99.12). Catalysed by 3,4-dihydroxy 2-butanone 4-phosphate synthase: ribB.
6. 5-Amino-6-(1-D-ribitylamino)uracil + L-3,4-Dihydroxybutan-2-one 4-phosphate <=> 6,7-Dimethyl-8-(D-ribityl)lumazine. 5-Amino-6-(1-D-ribitylamino)uracil + L-3,4-Dihydroxybutan-2-one 4-phosphate <=> 6,7-Dimethyl-8-(D-ribityl)lumazine + 2 H2O + Orthophosphate (R04457, EC 2.5.1.78). Catalysed by 6,7-dimethyl-8-ribityllumazine synthase: ribH (lam_332).
7. 6,7-Dimethyl-8-(D-ribityl)lumazine <=> Riboflavin. 2 6,7-Dimethyl-8-(D-ribityl)lumazine <=> Riboflavin + 5-Amino-6-(1-D-ribitylamino)uracil (R00066, EC 2.5.1.9). Catalysed by riboflavin synthase: ribC (lam_331).
8. Riboflavin <=> FMN. ATP + Riboflavin <=> ADP + FMN (R00549, EC 2.7.1.26). Catalysed by riboflavin kinase / FMN adenylyltransferase: ribF (lam_557).
9. FMN <=> FAD. ATP + FMN <=> Diphosphate + FAD (R00161, EC 2.7.7.2). Catalysed by riboflavin kinase / FMN adenylyltransferase: ribF.

[Heme biosynthesis, plants and bacteria, glutamate => heme (module M00121, partly present)]
1. L-Glutamate <=> L-Glutamyl-tRNA(Glu). tRNA(Glu) + L-Glutamate + ATP <=> L-Glutamyl-tRNA(Glu) + Diphosphate + AMP (R05578, EC 6.1.1.17). Catalysed by glutamyl-tRNA synthetase: glnS (lam_630).
2. L-Glutamyl-tRNA(Glu) <=> (S)-4-Amino-5-oxopentanoate. Reaction R04109. No gene is listed for this step.
3. (S)-4-Amino-5-oxopentanoate <=> 5-Aminolevulinate. Reaction R02272. No gene is listed for this step.
4. 5-Aminolevulinate <=> Porphobilinogen. 2 5-Aminolevulinate <=> Porphobilinogen + 2 H2O (R00036, EC 4.2.1.24). Catalysed by porphobilinogen synthase: hemB (lam_326).
5. Porphobilinogen <=> Hydroxymethylbilane. 4 Porphobilinogen + H2O <=> Hydroxymethylbilane + 4 Ammonia (R00084, EC 2.5.1.61). Catalysed by hydroxymethylbilane synthase: hemC (lam_783).
6. Hydroxymethylbilane <=> Uroporphyrinogen III. Hydroxymethylbilane <=> Uroporphyrinogen III + H2O (R03165, EC 4.2.1.75). Catalysed by uroporphyrinogen-III synthase: hemD (lam_784).
7. Uroporphyrinogen III <=> Coproporphyrinogen III. Uroporphyrinogen III <=> Coproporphyrinogen III + 4 CO2 (R03197, EC 4.1.1.37). Catalysed by uroporphyrinogen decarboxylase: hemE (lam_143).
8. Coproporphyrinogen III <=> Protoporphyrinogen IX. Coproporphyrinogen III + Oxygen <=> Protoporphyrinogen IX + 2 CO2 + 2 H2O (R03220, EC 1.3.3.3). Catalysed by coproporphyrinogen III oxidase: hemF (lam_704).
9. Protoporphyrinogen IX <=> Protoporphyrin. Protoporphyrinogen IX + 3 Acceptor <=> Protoporphyrin + 3 Reduced acceptor (R12605, EC 1.3.99.-). Catalysed by protoporphyrinogen IX oxidase: lam_144.
10. Protoporphyrin <=> Heme. Protoporphyrin + Fe2+ <=> Heme + 2 H+ (R00310, EC 4.98.1.1). Catalysed by protoporphyrin/coproporphyrin ferrochelatase: hemH (lam_437).

[Pimeloyl-ACP biosynthesis, BioC-BioH pathway, malonyl-ACP => pimeloyl-ACP (module M00572, partly present)]
1. Malonyl-[acyl-carrier protein] <=> Malonyl-[acp] methyl ester. Reaction R09543. No gene is listed for this step.
2. Malonyl-[acp] methyl ester <=> 3-Ketoglutaryl-[acp] methyl ester. Malonyl-[acp] methyl ester + Malonyl-[acyl-carrier protein] <=> 3-Ketoglutaryl-[acp] methyl ester + CO2 + Acyl-carrier protein (R10115, EC 2.3.1.179, 2.3.1.41). Catalysed by 3-oxoacyl-[acyl-carrier-protein] synthase I: fabB; 3-oxoacyl-[acyl-carrier-protein] synthase II: fabB.
3. 3-Ketoglutaryl-[acp] methyl ester <=> 3-Hydroxyglutaryl-[acp] methyl ester. 3-Ketoglutaryl-[acp] methyl ester + NADPH + H+ <=> 3-Hydroxyglutaryl-[acp] methyl ester + NADP+ (R10116, EC 1.1.1.100). Catalysed by 3-oxoacyl-[acyl-carrier protein] reductase: lam_895.
4. 3-Hydroxyglutaryl-[acp] methyl ester <=> Enoylglutaryl-[acp] methyl ester. 3-Hydroxyglutaryl-[acp] methyl ester <=> Enoylglutaryl-[acp] methyl ester + H2O (R10117, EC 4.2.1.59). Catalysed by 3-hydroxyacyl-[acyl-carrier-protein] dehydratase: fabA.
5. Enoylglutaryl-[acp] methyl ester <=> Glutaryl-[acp] methyl ester. Enoylglutaryl-[acp] methyl ester + NADPH + H+ <=> Glutaryl-[acp] methyl ester + NADP+ (R10118, EC 1.3.1.10). Catalysed by enoyl-[acyl-carrier protein] reductase I: fabI.
6. Glutaryl-[acp] methyl ester <=> 3-Ketopimeloyl-[acp] methyl ester. Glutaryl-[acp] methyl ester + Malonyl-[acyl-carrier protein] <=> 3-Ketopimeloyl-[acp] methyl ester + CO2 + Acyl-carrier protein (R10119, EC 2.3.1.179, 2.3.1.41). Catalysed by 3-oxoacyl-[acyl-carrier-protein] synthase I: fabB; 3-oxoacyl-[acyl-carrier-protein] synthase II: fabB.
7. 3-Ketopimeloyl-[acp] methyl ester <=> 3-Hydroxypimeloyl-[acp] methyl ester. 3-Ketopimeloyl-[acp] methyl ester + NADPH + H+ <=> 3-Hydroxypimeloyl-[acp] methyl ester + NADP+ (R10120, EC 1.1.1.100). Catalysed by 3-oxoacyl-[acyl-carrier protein] reductase: lam_895.
8. 3-Hydroxypimeloyl-[acp] methyl ester <=> Enoylpimeloyl-[acp] methyl ester. 3-Hydroxypimeloyl-[acp] methyl ester <=> Enoylpimeloyl-[acp] methyl ester + H2O (R10121, EC 4.2.1.59). Catalysed by 3-hydroxyacyl-[acyl-carrier-protein] dehydratase: fabA.
9. Enoylpimeloyl-[acp] methyl ester <=> Pimeloyl-[acyl-carrier protein] methyl ester. Enoylpimeloyl-[acp] methyl ester + NADPH + H+ <=> Pimeloyl-[acyl-carrier protein] methyl ester + NADP+ (R10122, EC 1.3.1.10). Catalysed by enoyl-[acyl-carrier protein] reductase I: fabI.
10. Pimeloyl-[acyl-carrier protein] methyl ester <=> Pimeloyl-[acyl-carrier protein]. Reaction R09725. No gene is listed for this step.

[De novo pyrimidine biosynthesis, glutamine (+ PRPP) => UMP (module M00051, partly present)]
1. L-Glutamine <=> Carbamoyl phosphate. 2 ATP + L-Glutamine + HCO3- + H2O <=> 2 ADP + Orthophosphate + L-Glutamate + Carbamoyl phosphate (R00575, EC 6.3.5.5). Catalysed by carbamoyl-phosphate synthase large subunit: carB (lam_068); carbamoyl-phosphate synthase small subunit: carA (lam_048).
2. Carbamoyl phosphate <=> N-Carbamoyl-L-aspartate. Carbamoyl phosphate + L-Aspartate <=> Orthophosphate + N-Carbamoyl-L-aspartate (R01397, EC 2.1.3.2). Catalysed by aspartate carbamoyltransferase catalytic subunit: pyrB (lam_382).
3. N-Carbamoyl-L-aspartate <=> (S)-Dihydroorotate. (S)-Dihydroorotate + H2O <=> N-Carbamoyl-L-aspartate (R01993, EC 3.5.2.3). Catalysed by dihydroorotase: pyrC (lam_381), pyrC (lam_714).
4. (S)-Dihydroorotate <=> Orotate. (S)-Dihydroorotate + Quinone <=> Orotate + Hydroquinone (R01868, EC 1.3.5.2). Catalysed by dihydroorotate dehydrogenase: pyrD (lam_063).
5. Orotate + 5-Phospho-alpha-D-ribose 1-diphosphate <=> Orotidine 5'-phosphate. Orotidine 5'-phosphate + Diphosphate <=> Orotate + 5-Phospho-alpha-D-ribose 1-diphosphate (R01870, EC 2.4.2.10). Catalysed by orotate phosphoribosyltransferase: pyrE (lam_713).
6. Orotidine 5'-phosphate <=> UMP. Orotidine 5'-phosphate <=> UMP + CO2 (R00965, EC 4.1.1.23). Catalysed by orotidine-5'-phosphate decarboxylase: pyrF (lam_080).

[Ubiquinone biosynthesis, prokaryotes, chorismate (+ polyprenyl-PP) => ubiquinol (module M00117, partly present)]
1. Chorismate <=> 4-Hydroxybenzoate. Reaction R01302. No gene is listed for this step.
2. 4-Hydroxybenzoate + all-trans-Polyprenyl diphosphate <=> 4-Hydroxy-3-polyprenylbenzoate. all-trans-Polyprenyl diphosphate + 4-Hydroxybenzoate <=> 4-Hydroxy-3-polyprenylbenzoate + Diphosphate (R05000, EC 2.5.1.39). Catalysed by 4-hydroxybenzoate polyprenyltransferase: ubiA (lam_435).
3. 4-Hydroxy-3-polyprenylbenzoate <=> 2-Polyprenylphenol. Reaction R04985. No gene is listed for this step.
4. 2-Polyprenylphenol <=> 2-Polyprenyl-6-hydroxyphenol. Reaction R08768. No gene is listed for this step.
5. 2-Polyprenyl-6-hydroxyphenol <=> 2-Polyprenyl-6-methoxyphenol. 2-Polyprenyl-6-hydroxyphenol + S-Adenosyl-L-methionine <=> 2-Polyprenyl-6-methoxyphenol + S-Adenosyl-L-homocysteine (R08769, EC 2.1.1.222). Catalysed by 2-polyprenyl-6-hydroxyphenyl methylase / 3-demethylubiquinone-9 3-methyltransferase: ubiG (lam_582).
6. 2-Polyprenyl-6-methoxyphenol <=> 2-Methoxy-6-all-trans-polyprenyl-1,4-benzoquinol. 2-Polyprenyl-6-methoxyphenol + Oxygen <=> 2-Methoxy-6-all-trans-polyprenyl-1,4-benzoquinol + H2O (R12658, EC 1.14.13.-). Catalysed by 2-octaprenyl-6-methoxyphenol hydroxylase: ubiH (lam_552).
7. 2-Methoxy-6-all-trans-polyprenyl-1,4-benzoquinol <=> 5-Methoxy-2-methyl-3-(all-trans-polyprenyl)benzene-1,4-diol. S-Adenosyl-L-methionine + 2-Methoxy-6-all-trans-polyprenyl-1,4-benzoquinol <=> S-Adenosyl-L-homocysteine + 5-Methoxy-2-methyl-3-(all-trans-polyprenyl)benzene-1,4-diol (R09737, EC 2.1.1.201). Catalysed by demethylmenaquinone methyltransferase / 2-methoxy-6-polyprenyl-1,4-benzoquinol methylase: ubiE (lam_1046).
8. 5-Methoxy-2-methyl-3-(all-trans-polyprenyl)benzene-1,4-diol <=> 3-Demethylubiquinol. Reaction R12067. No gene is listed for this step.
9. 3-Demethylubiquinol <=> Ubiquinol. S-Adenosyl-L-methionine + 3-Demethylubiquinol <=> S-Adenosyl-L-homocysteine + Ubiquinol (R12657, EC 2.1.1.64). Catalysed by 2-polyprenyl-6-hydroxyphenyl methylase / 3-demethylubiquinone-9 3-methyltransferase: ubiG.

[Pyridoxal phosphate biosynthesis, erythrose-4P => pyridoxal-P (module M00124, partly present)]
1. D-Erythrose 4-phosphate <=> 4-Phospho-D-erythronate. Reaction R01825. No gene is listed for this step.
2. 4-Phospho-D-erythronate <=> 2-Oxo-3-hydroxy-4-phosphobutanoate. Reaction R04210. No gene is listed for this step.
3. 2-Oxo-3-hydroxy-4-phosphobutanoate <=> O-Phospho-4-hydroxy-L-threonine. O-Phospho-4-hydroxy-L-threonine + 2-Oxoglutarate <=> 2-Oxo-3-hydroxy-4-phosphobutanoate + L-Glutamate (R05085, EC 2.6.1.52). Catalysed by phosphoserine aminotransferase: serC (lam_449).
4. O-Phospho-4-hydroxy-L-threonine <=> 2-Amino-3-oxo-4-phosphonooxybutyrate. O-Phospho-4-hydroxy-L-threonine + NAD+ <=> 2-Amino-3-oxo-4-phosphonooxybutyrate + NADH + H+ (R05681, EC 1.1.1.262). Catalysed by 4-hydroxythreonine-4-phosphate dehydrogenase: pdxA (lam_297).
5. 2-Amino-3-oxo-4-phosphonooxybutyrate <=> 3-Amino-2-oxopropyl phosphate. 2-Amino-3-oxo-4-phosphonooxybutyrate <=> 3-Amino-2-oxopropyl phosphate + CO2 (R07406, EC 1.1.1.262). Catalysed by 4-hydroxythreonine-4-phosphate dehydrogenase: pdxA.
6. 3-Amino-2-oxopropyl phosphate <=> Pyridoxine phosphate. 3-Amino-2-oxopropyl phosphate + 1-Deoxy-D-xylulose 5-phosphate <=> Pyridoxine phosphate + Orthophosphate + 2 H2O (R05838, EC 2.6.99.2). Catalysed by pyridoxine 5-phosphate synthase: pdxJ (lam_067).
7. Pyridoxine phosphate <=> Pyridoxal phosphate. Pyridoxine phosphate + Oxygen <=> Hydrogen peroxide + Pyridoxal phosphate (R00278, EC 1.4.3.5). Catalysed by pyridoxamine 5'-phosphate oxidase: pdxH (lam_814).

[C5 isoprenoid biosynthesis, mevalonate pathway (module M00095, partly present)]
1. Acetyl-CoA <=> Acetoacetyl-CoA. Reaction R00238. No gene is listed for this step.
2. Acetoacetyl-CoA + Acetyl-CoA <=> (S)-3-Hydroxy-3-methylglutaryl-CoA. (S)-3-Hydroxy-3-methylglutaryl-CoA + CoA <=> Acetyl-CoA + H2O + Acetoacetyl-CoA (R01978, EC 2.3.3.10). Catalysed by hydroxymethylglutaryl-CoA synthase: pksG (lam_724).
3. (S)-3-Hydroxy-3-methylglutaryl-CoA <=> (R)-Mevalonate. (R)-Mevalonate + CoA + 2 NADP+ <=> (S)-3-Hydroxy-3-methylglutaryl-CoA + 2 NADPH + 2 H+ (R02082, EC 1.1.1.34). Catalysed by hydroxymethylglutaryl-CoA reductase (NADPH): hMG1 (lam_722).
4. (R)-Mevalonate <=> (R)-5-Phosphomevalonate. ATP + (R)-Mevalonate <=> ADP + (R)-5-Phosphomevalonate (R02245, EC 2.7.1.36). Catalysed by mevalonate kinase: eRG12 (lam_725), lam_726.
5. (R)-5-Phosphomevalonate <=> (R)-5-Diphosphomevalonate. Reaction R03245. No gene is listed for this step.
6. (R)-5-Diphosphomevalonate <=> Isopentenyl diphosphate. ATP + (R)-5-Diphosphomevalonate <=> ADP + Orthophosphate + Isopentenyl diphosphate + CO2 (R01121, EC 4.1.1.33). Catalysed by diphosphomevalonate decarboxylase: mVD1 (lam_727).
7. Isopentenyl diphosphate <=> Dimethylallyl diphosphate (R01123, EC 5.3.3.2). Catalysed by isopentenyl-diphosphate Delta-isomerase: lldD (lam_723).

[C1-unit interconversion, prokaryotes (module M00140, partly present)]
1. Tetrahydrofolate <=> 5,10-Methylenetetrahydrofolate. 5,10-Methylenetetrahydrofolate + Glycine + H2O <=> Tetrahydrofolate + L-Serine (R00945, EC 2.1.2.1). Catalysed by glycine hydroxymethyltransferase: glyA (lam_329).
2. 5,10-Methylenetetrahydrofolate <=> 5,10-Methenyltetrahydrofolate. 5,10-Methylenetetrahydrofolate + NADP+ <=> 5,10-Methenyltetrahydrofolate + NADPH (R01220, EC 1.5.1.5). Catalysed by methylenetetrahydrofolate dehydrogenase (NADP+) / methenyltetrahydrofolate cyclohydrolase: folD (lam_402).
3. 5,10-Methenyltetrahydrofolate <=> 10-Formyltetrahydrofolate. 5,10-Methenyltetrahydrofolate + H2O <=> 10-Formyltetrahydrofolate + H+ (R01655, EC 3.5.4.9). Catalysed by methylenetetrahydrofolate dehydrogenase (NADP+) / methenyltetrahydrofolate cyclohydrolase: folD.
4. 10-Formyltetrahydrofolate <=> Tetrahydrofolate. Reaction R00943. No gene is listed for this step.

[Methionine degradation (module M00035, partly present)]
1. L-Methionine <=> S-Adenosyl-L-methionine. Orthophosphate + Diphosphate + S-Adenosyl-L-methionine <=> ATP + L-Methionine + H2O (R00177, EC 2.5.1.6). Catalysed by S-adenosylmethionine synthetase: metK (lam_052).
2. S-Adenosyl-L-methionine <=> S-Adenosyl-L-homocysteine. S-Adenosyl-L-methionine + DNA cytosine <=> S-Adenosyl-L-homocysteine + 5-Methylcytosine in DNA (R04858, EC 2.1.1.37). Catalysed by DNA (cytosine-5)-methyltransferase 1: dcm (lam_164).
3. S-Adenosyl-L-homocysteine <=> L-Homocysteine. Reaction R00192. No gene is listed for this step.
4. L-Serine + L-Homocysteine <=> L-Cystathionine. Reaction R01290. No gene is listed for this step.

[UDP-Glc biosynthesis, Glc => UDP-Glc (module M00549, partly present)]
1. alpha-D-Glucose <=> alpha-D-Glucose 6-phosphate. ATP + alpha-D-Glucose <=> ADP + alpha-D-Glucose 6-phosphate (R01786, EC 2.7.1.2). Catalysed by glucokinase: glk (lam_872).
2. alpha-D-Glucose 6-phosphate <=> D-Glucose 1-phosphate. D-Glucose 1-phosphate <=> alpha-D-Glucose 6-phosphate (R00959, EC 5.4.2.2). Catalysed by phosphoglucomutase: pgm (lam_631).
3. D-Glucose 1-phosphate <=> UDP-glucose. Reaction R00289. No gene is listed for this step.

[Further reactions]
* Geranylgeranyl diphosphate <=> Prephytoene diphosphate. 2 Geranylgeranyl diphosphate <=> Diphosphate + Prephytoene diphosphate (R02065, EC 2.5.1.32). Catalysed by 15-cis-phytoene synthase: eRG9 (lam_971).
* Prephytoene diphosphate <=> 15-cis-Phytoene. Prephytoene diphosphate <=> Diphosphate + 15-cis-Phytoene (R04218, EC 2.5.1.32). Catalysed by 15-cis-phytoene synthase: eRG9.
* UDP-3-O-(3-hydroxytetradecanoyl)-D-glucosamine <=> UDP-2,3-bis(3-hydroxytetradecanoyl)glucosamine. UDP-3-O-(3-hydroxytetradecanoyl)-D-glucosamine + (3R)-3-Hydroxytetradecanoyl-[acyl-carrier protein] <=> UDP-2,3-bis(3-hydroxytetradecanoyl)glucosamine + Acyl-carrier protein (R04550, EC 2.3.1.191). Catalysed by UDP-3-O-[3-hydroxymyristoyl] glucosamine N-acyltransferase: lpxD (lam_189).
* Glycine <=> Ammonia. Glycine + Tetrahydrofolate + NAD+ <=> 5,10-Methylenetetrahydrofolate + Ammonia + CO2 + NADH + H+ (R01221, EC 1.4.1.27). Catalysed by dihydrolipoyl dehydrogenase: lpd.
* Demethylmenaquinol <=> Menaquinol. Demethylmenaquinol + S-Adenosyl-L-methionine <=> Menaquinol + S-Adenosyl-L-homocysteine (R09736, EC 2.1.1.163). Catalysed by demethylmenaquinone methyltransferase / 2-methoxy-6-polyprenyl-1,4-benzoquinol methylase: ubiE.
* Coproporphyrin III <=> Fe-coproporphyrin III. Fe-coproporphyrin III + 2 H+ <=> Coproporphyrin III + Fe2+ (R11329, EC 4.99.1.9). Catalysed by protoporphyrin/coproporphyrin ferrochelatase: hemH.
* Nicotinate D-ribonucleotide <=> Deamino-NAD+. ATP + Nicotinate D-ribonucleotide <=> Diphosphate + Deamino-NAD+ (R03005, EC 2.7.7.18). Catalysed by nicotinate-nucleotide adenylyltransferase: nadD (lam_017).
* Deamino-NAD+ <=> NAD+. ATP + Deamino-NAD+ + Ammonia <=> AMP + Diphosphate + NAD+ (R00189, EC 6.3.1.5). Catalysed by NAD+ synthase: nadE (lam_602).
* (Z)-But-2-ene-1,2,3-tricarboxylate <=> (2S,3R)-3-Hydroxybutane-1,2,3-tricarboxylate. (2S,3R)-3-Hydroxybutane-1,2,3-tricarboxylate <=> (Z)-But-2-ene-1,2,3-tricarboxylate + H2O (R04425, EC 4.2.1.99). Catalysed by aconitate hydratase A / 2-methylisocitrate dehydratase: acnA.
* Oxaloacetate <=> Phosphoenolpyruvate. ATP + Oxaloacetate <=> ADP + Phosphoenolpyruvate + CO2 (R00341, EC 4.1.1.49). Catalysed by phosphoenolpyruvate carboxykinase (ATP): pckA (lam_129).
* Oxaloacetate <=> L-Aspartate. L-Aspartate + 2-Oxoglutarate <=> Oxaloacetate + L-Glutamate (R00355, EC 2.6.1.1). Catalysed by aspartate aminotransferase: avtA (lam_1022).
* Glycine <=> 5-Aminolevulinate. Succinyl-CoA + Glycine <=> 5-Aminolevulinate + CoA + CO2 (R00830, EC 2.3.1.37). Catalysed by 5-aminolevulinate synthase: bioF (lam_1026).
* Anthraniloyl-CoA <=> 2-Methylquinolin-4-ol. Anthraniloyl-CoA + 2 Malonyl-CoA <=> 2-Methylquinolin-4-ol + 3 CO2 + 3 CoA (R12049, EC 2.3.1.-). Catalysed by acyl carrier protein: acpP (lam_894).
* Shikimate <=> Shikimate 3-phosphate. ATP + Shikimate <=> ADP + Shikimate 3-phosphate (R02412, EC 2.7.1.71). Catalysed by shikimate kinase: aroK (lam_1005).
* Shikimate 3-phosphate <=> 5-O-(1-Carboxyvinyl)-3-phosphoshikimate. Phosphoenolpyruvate + Shikimate 3-phosphate <=> Orthophosphate + 5-O-(1-Carboxyvinyl)-3-phosphoshikimate (R03460, EC 2.5.1.19). Catalysed by 3-phosphoshikimate 1-carboxyvinyltransferase: aroA (lam_086).
* 5-O-(1-Carboxyvinyl)-3-phosphoshikimate <=> Chorismate. 5-O-(1-Carboxyvinyl)-3-phosphoshikimate <=> Chorismate + Orthophosphate (R01714, EC 4.2.3.5). Catalysed by chorismate synthase: aroC (lam_288).
* IMP <=> Inosine. IMP + H2O <=> Inosine + Orthophosphate (R01126, EC 3.1.3.5). Catalysed by 5'/3'-nucleotidase: surE (lam_311).
* AMP <=> Adenosine. AMP + H2O <=> Adenosine + Orthophosphate (R00183, EC 3.1.3.5). Catalysed by 5'/3'-nucleotidase: surE.
* Thiamine <=> Thiamin diphosphate. ATP + Thiamine <=> AMP + Thiamin diphosphate (R00619, EC 2.7.6.2). Catalysed by thiamine pyrophosphokinase: tHI80 (lam_708).
* 7,8-Dihydroneopterin 3'-triphosphate <=> 6-Pyruvoyltetrahydropterin. 7,8-Dihydroneopterin 3'-triphosphate <=> 6-Pyruvoyltetrahydropterin + Triphosphate (R04286, EC 4.2.3.12). Catalysed by 6-pyruvoyltetrahydropterin/6-carboxytetrahydropterin synthase: lam_787.
* Ammonia <=> L-Glutamine. ATP + L-Glutamate + Ammonia <=> ADP + Orthophosphate + L-Glutamine (R00253, EC 6.3.1.2). Catalysed by glutamine synthetase: glnA (lam_405), glnA (lam_909).
